Transport, Outer Membrane Porin in Kosakonia sacchari SP1
Subsystem of KBase model GCF_000300455.3, a genome-scale metabolic model of Kosakonia sacchari SP1. It holds 3 reactions and 6 genes.
The model file names no subsystems; reactions are grouped by the subsystem or pathway that their identifiers have in BiGG, VMH, KEGG or MetaCyc, so a group may be only a fragment of its pathway.

- Nicotinamide ribonucleotide [extracellular space] <=> Nicotinamide ribonucleotide [cytosol]. NMN permease, encoded by pnuC and pnuC.
- fe3 [extracellular space] => fe3 [cytosol]. FE3t4, encoded by efeB and efeO.
- K+ [extracellular space] <=> K+ [cytosol]. Potassium uptake (EC 1.A.1.-.-), encoded by ybiO and mscK and mscM.

Genes: pnuC, efeB, efeO, ybiO, mscK, mscM